model_Tgondii_sampler (BioSystemsUM/merlinv4_paper): 2-Oxocarboxylic acid metabolism
Organism: Toxoplasma gondii ME49
19 reactions and 11 genes.

1. L-Aspartate 4-semialdehyde + Orthophosphate + NADP+ <=> 4-Phospho-L-aspartate + NADPH + H+, EC 1.2.1.11
   NADP+ + L-Aspartate 4-semialdehyde + Orthophosphate <-> H+ + 4-Phospho-L-aspartate + NADPH  (inside)
   Genes: TGME49_205420

2. ATP + L-Aspartate <=> ADP + 4-Phospho-L-aspartate, EC 2.7.2.4
   L-Aspartate + ATP <-> ADP + 4-Phospho-L-aspartate  (inside)
   Genes: TGME49_227090

3. Citrate <=> cis-Aconitate + H2O, EC 4.2.1.3
   Citrate <-> H2O + cis-Aconitate  (inside)
   Genes: TGME49_226730

4. Isocitrate <=> cis-Aconitate + H2O, EC 4.2.1.3
   Isocitrate <-> H2O + cis-Aconitate  (inside)
   Genes: TGME49_226730

5. Citrate <=> Isocitrate, EC 4.2.1.3
   Citrate <-> Isocitrate  (inside)
   Genes: TGME49_226730

6. Isocitrate + NADP+ <=> Oxalosuccinate + NADPH + H+, EC 1.1.1.42
   NADP+ + Isocitrate <-> H+ + Oxalosuccinate + NADPH  (inside)
   Genes: TGME49_313140 or TGME49_266760

7. Oxalosuccinate <=> 2-Oxoglutarate + CO2, EC 1.1.1.42
   Oxalosuccinate <-> 2-Oxoglutarate + CO2  (inside)
   Genes: TGME49_266760 or TGME49_313140

8. L-Tyrosine + 2-Oxoglutarate <=> 3-(4-Hydroxyphenyl)pyruvate + L-Glutamate, EC 2.6.1.57, 2.6.1.5, 2.6.1.1, 2.6.1.9
   L-Tyrosine + 2-Oxoglutarate <-> L-Glutamate + 3-(4-Hydroxyphenyl)pyruvate  (inside)
   Genes: TGME49_310680 or TGME49_314295 or TGME49_248600

9. L-Valine + 2-Oxoglutarate <=> 3-Methyl-2-oxobutanoic acid + L-Glutamate, EC 2.6.1.42, 2.6.1.6
   2-Oxoglutarate + L-Valine <-> L-Glutamate + 3-Methyl-2-oxobutanoic acid  (inside)
   Genes: TGME49_297850

10. L-Aspartate + 2-Oxoglutarate <=> Oxaloacetate + L-Glutamate, EC 2.6.1.1
   L-Aspartate + 2-Oxoglutarate <-> L-Glutamate + Oxaloacetate  (inside)
   Genes: TGME49_314295 or TGME49_248600

11. L-Leucine + 2-Oxoglutarate <=> 4-Methyl-2-oxopentanoate + L-Glutamate, EC 2.6.1.42, 2.6.1.67, 2.6.1.6
   L-Leucine + 2-Oxoglutarate <-> L-Glutamate + 4-Methyl-2-oxopentanoate  (inside)
   Genes: TGME49_297850

12. L-Phenylalanine + 2-Oxoglutarate <=> Phenylpyruvate + L-Glutamate, EC 2.6.1.57, 2.6.1.5, 2.6.1.1, 2.6.1.9
   2-Oxoglutarate + L-Phenylalanine <-> L-Glutamate + Phenylpyruvate  (inside)
   Genes: TGME49_310680 or TGME49_248600 or TGME49_314295

13. L-Alanine + 2-Oxoglutarate <=> Pyruvate + L-Glutamate, EC 2.6.1.2
   L-Alanine + 2-Oxoglutarate <-> L-Glutamate + Pyruvate  (inside)
   Genes: TGME49_264030

14. L-Isoleucine + 2-Oxoglutarate <=> (S)-3-Methyl-2-oxopentanoic acid + L-Glutamate, EC 2.6.1.42
   L-Isoleucine + 2-Oxoglutarate <-> L-Glutamate + (S)-3-Methyl-2-oxopentanoic acid  (inside)
   Genes: TGME49_297850

15. 4-Methyl-2-oxopentanoate + CO2 <=> (2S)-2-Isopropyl-3-oxosuccinate, EC 1.1.1.85
   4-Methyl-2-oxopentanoate + CO2 <-> (2S)-2-Isopropyl-3-oxosuccinate  (inside)

16. Isocitrate + NADP+ <=> 2-Oxoglutarate + CO2 + NADPH + H+, EC 1.1.1.42
   NADP+ + Isocitrate <-> H+ + NADPH + 2-Oxoglutarate + CO2  (inside)
   Genes: TGME49_266760 or TGME49_313140

17. (2R,3S)-3-Isopropylmalate <=> alpha-Isopropylmalate, EC 4.2.1.33
   (2R,3S)-3-Isopropylmalate <-> alpha-Isopropylmalate  (inside)
   Genes: TGME49_203900

18. alpha-Isopropylmalate <=> 2-Isopropylmaleate + H2O, EC 4.2.1.33
   alpha-Isopropylmalate <-> H2O + 2-Isopropylmaleate  (inside)
   Genes: TGME49_203900

19. (2R,3S)-3-Isopropylmalate <=> 2-Isopropylmaleate + H2O, EC 4.2.1.33
   (2R,3S)-3-Isopropylmalate <-> H2O + 2-Isopropylmaleate  (inside)
   Genes: TGME49_203900

Genes: TGME49_310680, TGME49_314295, TGME49_248600, TGME49_297850, TGME49_313140, TGME49_266760, TGME49_226730, TGME49_205420, TGME49_264030, TGME49_227090, TGME49_203900